One subsystem of Path2Models BMID000000141303, a genome-scale metabolic model of Mycobacterium intracellulare MOTT-02: 22 reactions and 61 genes.
The model assigns no subsystems; reactions are grouped by the KEGG pathway of their KEGG reaction, so a group may be only a fragment of its pathway. Arrows are two-way because the pipeline did not curate directions.

1. Acetyl-CoA:acetyl-CoA C-acetyltransferase, EC 2.3.1.16, 2.3.1.9
   CoA + acetoacetyl-CoA(4-) <-> 2 acetyl-CoA(4-)  (intracellular)
   Genes: OCO_05130 or OCO_05250 or OCO_05460 or OCO_07240 or OCO_08450 or OCO_09070 or OCO_09450 or OCO_11030 or OCO_13370 or OCO_13650 or OCO_16070 or OCO_16350 or OCO_20840 or OCO_22970 or OCO_26810 or OCO_37660 or OCO_48250

2. 3-Oxopropanoate:NAD+ oxidoreductase (decarboxylating, CoA-acetylating), EC 1.2.1.-, 1.2.1.18, 1.2.1.27
   CoA + 3-oxopropanoate + NAD(+) <-> NADH(2-) + CO(2) + acetyl-CoA(4-)  (intracellular)
   Genes: OCO_43070

3. 3-Oxopropanoate:NADP+ oxidoreductase (decarboxylating, CoA-acetylating), EC 1.2.1.-, 1.2.1.18
   CO(2) + acetyl-CoA(4-) + NADPH <-> CoA + 3-oxopropanoate + NADP(+)  (intracellular)
   Genes: OCO_43070

4. beta-alanine:2-oxoglutarate aminotransferase, EC 2.6.1.19, 2.6.1.55
   3-oxopropanoate + L-glutamate <-> beta-alanine zwitterion + 2-oxoglutarate  (intracellular)
   Genes: OCO_33060

5. L-Alanine:3-oxopropanoate aminotransferase, EC 2.6.1.18
   3-oxopropanoate + L-alanine zwitterion <-> beta-alanine zwitterion + pyruvate  (intracellular)
   Genes: OCO_33060

6. (2S,3R)-3-hydroxybutane-1,2,3-tricarboxylate pyruvate-lyase (succinate-forming), EC 4.1.3.30
   pyruvate + succinate(2-) <-> (2S,3R)-3-hydroxybutane-1,2,3-tricarboxylate  (intracellular)
   Genes: OCO_02990

7. 3-oxopropanoate:NADP+ oxidoreductase (CoA-malonylating), EC 1.2.1.-, 1.2.1.18, 1.2.1.75
   H(+) + malonyl-CoA(5-) + NADPH <-> CoA + 3-oxopropanoate + NADP(+)  (intracellular)
   Genes: OCO_43070

8. Acetyl-CoA:carbon-dioxide ligase (ADP-forming), EC 6.4.1.2
   H(+) + malonyl-CoA(5-) + ADP + phosphate <-> acetyl-CoA(4-) + ATP + bicarbonate  (intracellular)
   Genes: OCO_08960 or OCO_17400 or OCO_41220

9. Propanoyl-CoA:carbon-dioxide ligase (ADP-forming), EC 6.4.1.3
   H(+) + (S)-methylmalonyl-CoA(5-) + ADP + phosphate <-> ATP + bicarbonate + propionyl-CoA(4-)  (intracellular)
   Genes: OCO_09580 or OCO_41170

10. (S)-Methylmalonate semialdehyde:NAD+ oxidoreductase (CoA-propanoylating), EC 1.2.1.27
   CoA + NAD(+) + (S)-methylmalonate semialdehyde <-> NADH(2-) + CO(2) + propionyl-CoA(4-)  (intracellular)
   Genes: OCO_43070

11. Acetoacetate carboxy-lyase (acetone-forming), EC 4.1.1.4
   H(+) + acetoacetate <-> CO(2) + acetone  (intracellular)
   Genes: OCO_33770

12. 3-Oxopropanoate:NAD+ oxidoreductase (decarboxylating, CoA-acetylating), EC 1.2.1.18
   H(+) + NADH(2-) + (R)-methylmalonyl-CoA(5-) <-> CoA + NAD(+) + (S)-methylmalonate semialdehyde  (intracellular)
   Genes: OCO_43070

13. propanoyl-CoA:phosphate propanoyltransferase, EC 2.3.1.8, 2.3.1.n10
   CoA + propanoyl phosphate <-> propionyl-CoA(4-) + phosphate  (intracellular)
   Genes: OCO_46690

14. Propionyladenylate:CoA propionyltransferase, EC 6.2.1.1, 6.2.1.17
   H(+) + AMP + propionyl-CoA(4-) <-> CoA + propanoyl-AMP(1-)  (intracellular)
   Genes: OCO_04070

15. ATP:propanoate adenylyltransferase, EC 2.8.3.1, 6.2.1.1, 6.2.1.17
   H(+) + ATP + propionate <-> diphosphate(3-) + propanoyl-AMP(1-)  (intracellular)
   Genes: OCO_04070

16. 3-Hydroxypropionyl-CoA hydro-lyase, EC 4.2.1.116, 4.2.1.17
   H2O + acryloyl-CoA(4-) <-> 3-hydroxypropanoyl-CoA(4-)  (intracellular)
   Genes: OCO_02510 or OCO_05190 or OCO_05520 or OCO_05770 or OCO_08460 or OCO_08970 or OCO_09560 or OCO_10970 or OCO_10980 or OCO_11930 or OCO_13380 or OCO_17470 or OCO_19410 or OCO_31590 or OCO_34050 or OCO_35170 or OCO_37300 or OCO_38410 or OCO_43890 or OCO_43910 or OCO_44260 or OCO_45890 or OCO_48740

17. 2-Hydroxybutane-1,2,3-tricarboxylate hydro-lyase, EC 4.2.1.79
   (2R,3S)-2-methylcitrate <-> (Z)-but-2-ene-1,2,3-tricarboxylate + H2O  (intracellular)
   Genes: OCO_03000 or OCO_50680

18. ATP:propanoate phosphotransferase, EC 2.7.2.1, 2.7.2.15
   ATP + propionate <-> propanoyl phosphate + ADP  (intracellular)
   Genes: OCO_46680

19. Succinate:CoA ligase (ADP-forming), EC 6.2.1.4, 6.2.1.5
   ADP + phosphate + succinyl-CoA(5-) <-> CoA + succinate(2-) + ATP  (intracellular)
   Genes: OCO_09430 or OCO_09440

20. Succinate:CoA ligase (GDP-forming), EC 6.2.1.4
   H(+) + CoA + succinate(2-) + GTP <-> GDP(2-) + phosphate + succinyl-CoA(5-)  (intracellular)
   Genes: OCO_09430 or OCO_09440

21. (R)-Methylmalonyl-CoA CoA-carbonylmutase, EC 5.4.99.2
   succinyl-CoA(5-) <-> (R)-methylmalonyl-CoA(5-)  (intracellular)
   Genes: OCO_07080 or OCO_07090 or OCO_31280 or OCO_31290

22. Methylmalonyl-CoA epimerase, EC 5.1.99.1
   (R)-methylmalonyl-CoA(5-) <-> (S)-methylmalonyl-CoA(5-)  (intracellular)
   Genes: OCO_16060

Genes: OCO_09430, OCO_09440, OCO_05130, OCO_05250, OCO_05460, OCO_07240, OCO_08450, OCO_09070, OCO_09450, OCO_11030, OCO_13370, OCO_13650, OCO_16070, OCO_16350, OCO_20840, OCO_22970, OCO_26810, OCO_37660, OCO_48250, OCO_33770, OCO_07080, OCO_07090, OCO_31280, OCO_31290, OCO_16060, OCO_09580, OCO_41170, OCO_43070, OCO_02510, OCO_05190, OCO_05520, OCO_05770, OCO_08460, OCO_08970, OCO_09560, OCO_10970, OCO_10980, OCO_11930, OCO_13380, OCO_17470, OCO_19410, OCO_31590, OCO_34050, OCO_35170, OCO_37300, OCO_38410, OCO_43890, OCO_43910, OCO_44260, OCO_45890, OCO_48740, OCO_33060, OCO_08960, OCO_17400, OCO_41220, OCO_46690, OCO_03000, OCO_50680, OCO_04070, OCO_46680, OCO_02990

Subsystem: Propanoate metabolism